Path2Models BMID000000141796: Polycyclic aromatic hydrocarbon degradation
Organism: Desulfococcus oleovorans (strain DSM 6200 / Hxd3)
1 reaction.
The model assigns no subsystems; reactions are grouped by the KEGG pathway of their KEGG reaction, so a group may be only a fragment of its pathway. Arrows are two-way because the pipeline did not curate directions.

- 2 H(+) + 3-carboxy-cis,cis-muconate(3-) <=> 3,4-dihydroxybenzoate + dioxygen in the intracellular. Protocatechuate:oxygen 3,4-oxidoreductase (decyclizing) (EC 1.13.11.3), no gene assigned.